skm_prot (Jeanne-Got/conquests): Drug metabolism
Organism: an organism or community that the file does not name
31 reactions and 11 genes.
The model file names no subsystems; reactions are grouped by the subsystem or pathway that their identifiers have in BiGG, VMH, KEGG or MetaCyc, so a group may be only a fragment of its pathway.

1. beta oxidation of 3''-S-hydroxy-pravastatin-CoA to tatranor-CoA derivative in hepatocytes, mitochondria
   3'-S-hydroxy-pravastatin-CoA + 2 coenzyme A(4-) + 2 FAD + 2 H2O + 2 NAD(1-) => 3'-S-hydroxy-pravastatin-tetranor-CoA + 2 acetyl-CoA(4-) + 2 FADH2(2-) + 2 H+ + 2 NADH(2-) + dioxygen  (mitochondrion)
   Genes: HGNC:4801 and HGNC:4803 and HGNC:92

2. 3HPVSTETCOAitm
   3'-S-hydroxy-pravastatin-tetranor-CoA [mitochondrion] <=> 3'-S-hydroxy-pravastatin-tetranor-CoA [cytoplasm]

3. 3HPVSTEThc
   3'-S-hydroxy-pravastatin-tetranor-CoA + H2O => 3'-S-hydroxy-pravastatin-tetranor + coenzyme A(4-) + H+  (cytoplasm)

4. exit of 3''-S-hydroxy-pravastatin-tetranor into hepatic vein
   3'-S-hydroxy-pravastatin-tetranor [cytoplasm] <=> 3'-S-hydroxy-pravastatin-tetranor [extracellular space]

5. 3HPVSCOAhc
   3'-S-hydroxy-pravastatin + ATP(4-) + coenzyme A(4-) => 3'-S-hydroxy-pravastatin-CoA + AMP(2-) + diphosphate(3-)  (cytoplasm)

6. 3HPVSCOAitm
   3'-S-hydroxy-pravastatin-CoA [mitochondrion] <=> 3'-S-hydroxy-pravastatin-CoA [cytoplasm]

7. 3''-hydroxy pravastatin exit into portal blood
   3'-S-hydroxy-pravastatin [cytoplasm] <=> 3'-S-hydroxy-pravastatin [extracellular space]

8. demethylation of AM9 to AM4N9 in hepatocytes
   S-adenosyl-L-homocysteine + AM9 (cyclosporine) + H+ => AM4N9 (cyclosporine) + S-adenosyl-L-methionine  (cytoplasm)

9. efflux of AM4N9-cyclosporine into hepatic vein
   AM4N9 (cyclosporine) [cytoplasm] <=> AM4N9 (cyclosporine) [extracellular space]

10. efflux of AM9 (cyclosporine) into portal blood
   AM9 (cyclosporine) [cytoplasm] <=> AM9 (cyclosporine) [extracellular space]

11. uptake of atorvastatin by enterocytes by MCT1
   atorvastatin-acid [extracellular space] + H+ [extracellular space] <=> atorvastatin-acid [cytoplasm] + H+ [cytoplasm]
   Genes: HGNC:10922

12. passive diffusion of atorvastatin into enterocytes
   atorvastatin-acid [extracellular space] <=> atorvastatin-acid [cytoplasm]

13. uptake of cyclosporine by the enterocytes
   cyclosporine [extracellular space] <=> cyclosporine [cytoplasm]

14. demethylation of cyclosporine to AM4N in hepatocytes
   S-adenosyl-L-homocysteine + cyclosporine + H+ => AM4N (cyclosporine) + S-adenosyl-L-methionine  (cytoplasm)

15. efflux of AM4N (cyclosporine) into portal blood
   AM4N (cyclosporine) [cytoplasm] <=> AM4N (cyclosporine) [extracellular space]

16. exit of deoxy-fluvastatin-dinor into hepatic vein for excretion in urine
   deoxy-fluvastatin-dinor [cytoplasm] <=> deoxy-fluvastatin-dinor [extracellular space]

17. exit of 31-O-Desmethyl,19-Hydroxy,37, 39-Epoxy-tacrolimus into hepatic vein
   31-O-Desmethyl,19-Hydroxy,37, 39-Epoxy-tacrolimus [cytoplasm] => 31-O-Desmethyl,19-Hydroxy,37, 39-Epoxy-tacrolimus [extracellular space]

18. efflux of fluvastatin from enterocytes into portal blood
   fluvastatin [cytoplasm] <=> fluvastatin [extracellular space]

19. uptake of tacrolimus by enterocytes
   Tacrolimus [extracellular space] <=> Tacrolimus [cytoplasm]

20. TACRitr
   Tacrolimus [cytoplasm] <=> Tacrolimus [endoplasmic reticulum]

21. formation of epoxy derivative of tacrolimus in hepatocytes
   3 S-adenosyl-L-homocysteine + 3 H+ + dioxygen + Tacrolimus => 3 S-adenosyl-L-methionine + 31-O-Desmethyl,19-Hydroxy,37, 39-Epoxy-tacrolimus  (endoplasmic reticulum)

22. EPOXTACitr
   31-O-Desmethyl,19-Hydroxy,37, 39-Epoxy-tacrolimus [cytoplasm] <=> 31-O-Desmethyl,19-Hydroxy,37, 39-Epoxy-tacrolimus [endoplasmic reticulum]

23. DEOXFVSitx
   deoxy-fluvastatin-dinor [cytoplasm] <=> deoxy-fluvastatin-dinor [peroxisome]

24. FVSitx
   fluvastatin [cytoplasm] <=> fluvastatin [peroxisome]

25. formation of deoxy-fluvastatin-dinor
   coenzyme A(4-) + fluvastatin + 3 H2O + 3 NAD(1-) => acetyl-CoA(4-) + deoxy-fluvastatin-dinor + hydrogen peroxide + 3 H+ + 3 NADH(2-) + dioxygen  (peroxisome)
   Genes: HGNC:119 and HGNC:3247 and HGNC:5213 and HGNC:82

26. beta-glucuronidase of cerivastatin-M1-glucuronide to M1 form
   cerivastatin-M1-glucuronide + H2O => cerivastatin-M1 + D-glucuronate  (endoplasmic reticulum)
   Genes: HGNC:4696

27. glucuronidation of cerivastatin-M1
   cerivastatin-M1 + UDP-alpha-D-glucuronate(3-) => cerivastatin-M1-glucuronide + H+ + UDP(3-)  (endoplasmic reticulum)
   Genes: HGNC:12530 or HGNC:12535

28. beta-glucuronidase of cerivastatin-M23-glucuronide to M23 form
   cerivastatin-M23-glucuronide + H2O => cerivastatin-M23 + D-glucuronate  (endoplasmic reticulum)
   Genes: HGNC:4696

29. glucuronidation of cerivastatin-M23
   cerivastatin-M23 + UDP-alpha-D-glucuronate(3-) => cerivastatin-M23-glucuronide + H+ + UDP(3-)  (endoplasmic reticulum)
   Genes: HGNC:12530 or HGNC:12535

30. beta-glucuronidation of simvastatin-acyl-glucuronide to simvastatin dihydroxy acid form
   H2O + simvastatin-acyl-glucuronide => D-glucuronate + H+ + simvastatin dihydroxy acid form  (endoplasmic reticulum)
   Genes: HGNC:4696

31. glucuronidation of the open acid form of simvastatin
   simvastatin dihydroxy acid form + UDP-alpha-D-glucuronate(3-) => simvastatin-acyl-glucuronide + UDP(3-)  (endoplasmic reticulum)
   Genes: HGNC:12530 or HGNC:12535

Genes: HGNC:4801, HGNC:4803, HGNC:92, HGNC:10922, HGNC:4696, HGNC:12530, HGNC:12535, HGNC:119, HGNC:3247, HGNC:5213, HGNC:82